new_model_v3 (LewisLabUCSD/celegans_reconciliation): Glycine, serine and threonine metabolism
Organism: an organism or community that the file does not name
26 reactions and 26 genes.

- ATP + D-glycerate => ADP + H+ + 3-Phospho-D-glycerate in the cytosol. ATP:(R)-glycerate 3-phosphotransferase, encoded by C13B9.2.
- Nicotinamide adenine dinucleotide + 3-Phospho-D-glycerate <=> H+ + Nicotinamide adenine dinucleotide - reduced + 3-Phosphohydroxypyruvate in the cytosol. 3-Phospho-D-glycerate:NAD+ 2-oxidoreductase, encoded by C31C9.2.
- L-Glutamate + 3-Phosphohydroxypyruvate <=> 2-Oxoglutarate + O-Phospho-L-serine in the cytosol. 3-Phosphoserine:2-oxoglutarate aminotransferase, encoded by F26H9.5.
- H2O + O-Phospho-L-serine => Phosphate + L-Serine in the cytosol. O-phospho-L-serine phosphohydrolase, encoded by Y62E10A.13.
- Pyruvate + L-Serine <=> L-Alanine + Hydroxypyruvate in the cytosol. L-Serine:pyruvate aminotransferase, encoded by T14D7.1.
- L-Serine => Pyruvate + Ammonium in the cytosol. L-serine ammonia-lyase, encoded by K01C8.1 or Y51H7C.9.
- L-Serine + L-Homocysteine <=> H2O + L-Cystathionine in the cytosol. L-serine hydro-lyase (adding homocysteine, encoded by ZC373.1 or F54A3.4.
- H2O + L-Cystathionine => Ammonium + 2-Oxobutanoate + L-Cysteine in the cytosol. L-cystathionine cysteine-lyase (deaminating, 2-oxobutanoate-forming), encoded by C12C8.2 or F22B8.6 or ZK1127.10.
- L-Threonine => Ammonium + 2-Oxobutanoate in the cytosol. L-threonine ammonia-lyase (2-oxobutanoate-forming), encoded by K01C8.1 or Y51H7C.9.
- L-Serine + 5,6,7,8-Tetrahydrofolate <=> H2O + Glycine + 5,10-Methylenetetrahydrofolate in the mitochondrion. 5,10-Methylenetetrahydrofolate:glycine hydroxymethyltransferase, encoded by C05D11.11.
- H+ + Glycine + Lipoylprotein => CO2 + S-Aminomethyldihydrolipoylprotein in the mitochondrion. glycine:lipoylprotein oxidoreductase (decarboxylating and acceptor-aminomethylating), encoded by R12C12.1 and (D1025.2 or F52A8.5).
- 5,6,7,8-Tetrahydrofolate + S-Aminomethyldihydrolipoylprotein => Ammonium + 5,10-Methylenetetrahydrofolate + Dihydrolipolprotein in the mitochondrion. S-aminomethyldihydrolipoylprotein:(6S)-tetrahydrofolate aminomethyltransferase (ammonia-forming), encoded by F25B4.1 and (D1025.2 or F52A8.5).
- Nicotinamide adenine dinucleotide + Dihydrolipolprotein <=> Nicotinamide adenine dinucleotide - reduced + H+ + Lipoylprotein in the mitochondrion. dihydrolipoylprotein:NAD+ oxidoreductase, encoded by LLC1.3 and (D1025.2 or F52A8.5).
- Acetyl-CoA + Glycine <=> Coenzyme A + L-2-Amino-3-oxobutanoate in the mitochondrion. Acetyl-CoA:glycine C-acetyltransferase, encoded by T25B9.1.
- Nicotinamide adenine dinucleotide + L-Threonine <=> Nicotinamide adenine dinucleotide - reduced + H+ + L-2-Amino-3-oxobutanoate in the mitochondrion. L-Threonine:NAD+ oxidoreductase, encoded by F08F3.4.
- H+ + L-2-Amino-3-oxobutanoate => CO2 + Aminoacetone in the mitochondrion. L-2-Amino-3-oxobutanoic acid decarboxylation, encoded by NA.
- H2O + O2 + Aminoacetone => Ammonium + Methylglyoxal + Hydrogen peroxide in the mitochondrion. aminoacetone:oxygen oxidoreductase(deaminating), encoded by B0019.1.
- L-Threonine <=> Acetaldehyde + Glycine in the mitochondrion. L-threonine acetaldehyde-lyase (glycine-forming), encoded by R102.4.
- Choline + Flavin adenine dinucleotide oxidized <=> Betaine aldehyde + Flavin adenine dinucleotide reduced in the mitochondrion. choline:acceptor 1-oxidoreductase, encoded by C34C6.4.
- Nicotinamide adenine dinucleotide + H2O + Betaine aldehyde => Nicotinamide adenine dinucleotide - reduced + 2 H+ + Glycine betaine in the mitochondrion. p-Cumic alcohol:NADP+ oxidoreductase, encoded by F01F1.6.
- H2O + Nicotinamide adenine dinucleotide phosphate + Betaine aldehyde => 2 H+ + Nicotinamide adenine dinucleotide phosphate - reduced + Glycine betaine in the mitochondrion. p-Cumic alcohol:NADP+ oxidoreductase, encoded by F01F1.6.
- L-Threonine <=> Acetaldehyde + Glycine in the cytosol. L-threonine acetaldehyde-lyase (glycine-forming), encoded by R102.4.
- L-Allo-threonine <=> Acetaldehyde + Glycine in the cytosol. L-Allothreonine acetaldehyde-lyase, encoded by R102.4.
- H2O + O2 + Glycine => Hydrogen peroxide + Ammonium + Glyoxylate in the cytosol. glycine:oxygen oxidoreductase (deaminating), encoded by Y69A2AR.5.
- Pyruvate + L-Serine <=> L-Alanine + Hydroxypyruvate in the mitochondrion. L-Serine:pyruvate aminotransferase, encoded by T14D7.1.
- H2O + O2 + Aminoacetone => Methylglyoxal + Hydrogen peroxide + Ammonium in the cytosol. aminoacetone:oxygen oxidoreductase (deaminating), encoded by B0019.1.

Genes: C13B9.2, C31C9.2, F26H9.5, Y62E10A.13, T14D7.1, K01C8.1, Y51H7C.9, C05D11.11, F25B4.1, D1025.2, F52A8.5, R12C12.1, LLC1.3, Y69A2AR.5, ZC373.1, F54A3.4, C12C8.2, F22B8.6, ZK1127.10, F01F1.6, C34C6.4, R102.4, T25B9.1, F08F3.4, B0019.1, NA